One subsystem of Lactobacillus jensenii SJ-7A-US (Tjmoutinho/Lactobacillus), a genome-scale metabolic model of Lactobacillus jensenii: 3 reactions and 2 genes.
The model file names no subsystems; reactions are grouped by the subsystem or pathway that their identifiers have in BiGG, VMH, KEGG or MetaCyc, so a group may be only a fragment of its pathway.

- NAD + 4-Hydroxy-5-phenyltetrahydro-1,3-oxazin-2-one <-> NADH + H+ + 5-Phenyl-1,3-oxazinane-2,4-dione in the cytosol. 4-hydroxy-5-phenyltetrahydro-1,3-oxazin-2-one:NAD+ oxidoreductase (EC 1.1.1.1), encoded by 575607_._3_._peg_._1581 or 575607_._3_._peg_._529.
- NADH + H+ + Aldophosphamide <-> NAD + Alcophosphamide in the cytosol. alcophosphamide:NAD+ oxidoreductase (EC 1.1.1.1), encoded by 575607_._3_._peg_._1581 or 575607_._3_._peg_._529.
- NAD + 2-Phenyl-1,3-propanediol monocarbamate <-> NADH + H+ + 3-Carbamoyl-2-phenylpropionaldehyde in the cytosol. 2-phenyl-1,3-propanediol monocarbamate:NAD+ oxidoreductase (EC 1.1.1.1), encoded by 575607_._3_._peg_._1581 or 575607_._3_._peg_._529.

Genes: 575607_._3_._peg_._1581, 575607_._3_._peg_._529

Subsystem: Drug metabolism - cytochrome P450